De Novo Triacylglycerol Biosynthesis TG(i-21:0/i-21:0/i-22:0) (SMP0111481, PW112524)

Organism: Bos taurus
Category: Metabolite Pathway / Metabolic
Propagated by homology from SMP0041519

Description:
A triglyceride (TG, triacylglycerol, TAG, or triacylglyceride) is an ester derived from glycerol and three fatty acids. Triglycerides are the main constituents of body fat in humans and other animals, as well as vegetable fat. They are also present in the blood to enable the bidirectional transference of adipose fat and blood glucose from the liver, and are a major component of human skin oils (Wikipedia). De novo biosynthesis of triglycerides is also known as the phosphatidic acid pathway, and it is mainly associated with the liver and adipose tissue. All membrane-localized enzymes are coloured dark green in the image. First, dihydroxyacetone phosphate (or glycerone phosphate) from glycolysis is used by the cytosolic enzyme glycerol-3-phosphate dehydrogenase [NAD(+)] to synthesize sn-glycerol 3-phosphate. Second, the mitochondrial outer membrane enzyme glycerol-3-phosphate acyltransferase esterifies an acyl-group to the sn-1 position of sn-glycerol 3-phosphate to form 1-acyl-sn-glycerol 3-phosphate (lysophosphatidic acid or LPA). The next three steps are localized to the endoplasmic reticulum membrane. The enzyme 1-acyl-sn-glycerol-3-phosphate acyltransferase converts LPA into phosphatidic acid (1,2-diacyl-sn-glycerol 3-phosphate) by esterifying an acyl-group to the sn-2 position of the glycerol backbone. Next, magnesium-dependent phosphatidate phosphatase catalyzes the conversion of phosphatidic acid into diacylglycerol. Last, the enzyme diacylglycerol O-acyltransferase synthesizes triacylglycerol from diacylglycerol and a fatty acyl-CoA.

Reactions and transport:
1. NADH + Dihydroxyacetone phosphate + Hydrogen Ion => NAD + Glycerol 3-phosphate; enzyme: Glycerol-3-phosphate dehydrogenase [NAD(+)], cytoplasmic (GPD1)
2. Isoheneicosanoyl-CoA + Glycerol 3-phosphate => Coenzyme A + LPA(i-21:0/0:0); enzyme: Dihydroxyacetone phosphate acyltransferase (GNPAT)
3. Transport: LPA(i-21:0/0:0) [Mitochondrial Outer Membrane] => LPA(i-21:0/0:0) [Endoplasmic Reticulum Membrane]
4. Isoheneicosanoyl-CoA + LPA(i-21:0/0:0) => Coenzyme A + PA(i-21:0/i-21:0); enzyme: 1-acyl-sn-glycerol-3-phosphate acyltransferase alpha (AGPAT1)
5. Water + PA(i-21:0/i-21:0) => DG(i-21:0/i-21:0/0:0) + Phosphate; enzyme: Lipin 1 (LPIN1)
6. DG(i-21:0/i-21:0/0:0) + Isodocosanoyl-CoA => TG(i-21:0/i-21:0/i-22:0) + Coenzyme A; enzyme: Diacylglycerol O-acyltransferase 1 (DGAT1)

Linked pathways:
Glycolysis via Dihydroxyacetone phosphate

Proteins:
Glycerol-3-phosphate dehydrogenase [NAD(+)], cytoplasmic (GPD1, Q5EA88); Dihydroxyacetone phosphate acyltransferase (GNPAT, A4IF87); Lipin 1 (LPIN1, E1BPE8); Diacylglycerol O-acyltransferase 1 (DGAT1, Q8MK44); 1-acyl-sn-glycerol-3-phosphate acyltransferase alpha (AGPAT1, Q95JH2)

Metabolites:
Coenzyme A; DG(i-21:0/i-21:0/0:0); Dihydroxyacetone phosphate; Glycerol 3-phosphate; Hydrogen Ion; Isodocosanoyl-CoA; Isoheneicosanoyl-CoA; LPA(i-21:0/0:0); NAD; NADH; PA(i-21:0/i-21:0); Phosphate; TG(i-21:0/i-21:0/i-22:0); Water

References:
PMID 8944226, PMID 16305752, PMID 11860120, PMID 19393038, PMID 11827942, PMID 12077321